Cardiolipin Biosynthesis CL(13:0/i-15:0/i-20:0/21:0) (SMP0197984)

Organism: Homo sapiens
Category: Metabolite Pathway / Metabolic

Description
Cardiolipin (CL) is an important component of the inner mitochondrial membrane where it constitutes about 20% of the total lipid composition. It is essential for the optimal function of numerous enzymes that are involved in mitochondrial energy metabolism (Wikipedia). Cardiolipin biosynthesis occurs mainly in the mitochondria, but there also exists an alternative synthesis route for CDP-diacylglycerol that takes place in the endoplasmic reticulum. This second route may supplement this pathway. All membrane-localized enzymes are coloured dark green in the image. First, dihydroxyacetone phosphate (or glycerone phosphate) from glycolysis is used by the cytosolic enzyme glycerol-3-phosphate dehydrogenase [NAD(+)] to synthesize sn-glycerol 3-phosphate. Second, the mitochondrial outer membrane enzyme glycerol-3-phosphate acyltransferase esterifies an acyl-group to the sn-1 position of sn-glycerol 3-phosphate to form 1-acyl-sn-glycerol 3-phosphate (lysophosphatidic acid or LPA). Third, the enzyme 1-acyl-sn-glycerol-3-phosphate acyltransferase converts LPA into phosphatidic acid (PA or 1,2-diacyl-sn-glycerol 3-phosphate) by esterifying an acyl-group to the sn-2 position of the glycerol backbone. PA is then transferred to the inner mitochondrial membrane to continue cardiolipin synthesis. Fourth, magnesium-dependent phosphatidate cytidylyltransferase catalyzes the conversion of PA into CDP-diacylglycerol. Fifth, CDP-diacylglycerol--glycerol-3-phosphate 3-phosphatidyltransferase synthesizes phosphatidylglycerophosphate (PGP). Sixth, phosphatidylglycerophosphatase and protein-tyrosine phosphatase dephosphorylates PGP to form phosphatidylglycerol (PG). Last, cardiolipin synthase catalyzes the synthesis of cardiolipin by transferring a phosphatidyl group from a second CDP-diacylglycerol to PG. It requires a divalent metal cation cofactor.

References
PMID 16678169, PMID 21173190, PMID 22409430, PMID 18238778, PMID 16460752, PMID 24549054, PMID 7772607, PMID 14702039, PMID 17974005